SRR9219953.asm1 (Gibbons-Lab/2021_microbiome_course_data): Nucleotides
Organism: an organism or community that the file does not name
7 reactions and 7 genes.
The model file names no subsystems; reactions are grouped by the subsystem or pathway that their identifiers have in BiGG, VMH, KEGG or MetaCyc, so a group may be only a fragment of its pathway.

- DAMP + DATP <-> 2 DADP in the cytosol. Adenylate kinase (d form), encoded by k141_48_30. MetaNetX MNXR95454.
- H2O + 3'-Phosphoadenylyl sulfate -> Adenosine 5'-phosphosulfate + Phosphate in the cytosol. 3'-Phospho-5'-adenylyl sulfate 3'-phosphohydrolase (EC 3.1.3.7), encoded by k141_104_33. KEGG R00508; MetaNetX MNXR96322.
- CMP + CTP <-> 2 CDP in the cytosol. Adenylate kinase, encoded by k141_48_30. MetaNetX MNXR96876.
- CTP + DCMP <-> CDP + DCDP in the cytosol. Adenylate kinase, encoded by k141_48_30. MetaNetX MNXR97054.
- DUDP + H2O -> DUMP + H+ + Phosphate in the cytosol. Nucleoside-diphosphatase (dUDP) (EC 3.6.1.23), encoded by k141_79_121. MetaNetX MNXR101932.
- ATP + DIDP; 2'-deoxyinosine-5'-diphosphate(3-) <-> ADP + DITP(4-) in the cytosol. Nucleoside-diphosphate kinase (ATP dIDP) (EC 2.7.4.6), encoded by k141_53_131. Rhea 30939, 30940; KEGG R03530; MetaNetX MNXR101934.
- ATP + H+ + Sulfate -> Adenosine 5'-phosphosulfate + Diphosphate in the cytosol. Sulfate adenylyltransferase (EC 2.7.7.4), encoded by k141_84_118 or (k141_84_119 and k141_84_120). Rhea 18133, 18134; KEGG R00529; MetaNetX MNXR104240.